allWorkspace (diCenzo-Lab/011_2023_Soybean_FBA): Reactions with no subsystem (part 5 of 10)
Organism: an organism or community that the file does not name
1365 reactions and 5133 genes.

521. Root R SULFATE-ADENYLYLTRANS-RXN c (Root_MNXR104240_c)
   Root_ATP + Root_PROTON + Root_SULFATE → Root_APS + Root_PPI  (cytosol)
   Genes: Root_GN7V-45513 or Root_GN7V-49196 or Root_GN7V-48687 or Root_GN7V-45934

522. Root R THIOREDOXIN-REDUCT-NADPH-RXN c (Root_MNXR146528_c)
   Root_NADPH + Root_Ox-Thioredoxin + Root_PROTON → Root_NADP + Root_Red-Thioredoxin  (cytosol)
   Genes: Root_GN7V-64635 or Root_GN7V-64636 or Root_GN7V-64666 or Root_GN7V-64676 or Root_GN7V-64686 or Root_GN7V-64719 or Root_GN7V-64796 or Root_GN7V-64841 or Root_GN7V-64945 or Root_GN7V-64950 or Root_GN7V-64988 or Root_GN7V-65030 or Root_GN7V-65094 or Root_GN7V-65101 or Root_GN7V-65148 or Root_GN7V-65172 or Root_GN7V-65214 or Root_GN7V-65273 or Root_GN7V-65547 or Root_GN7V-65633 or Root_GN7V-65636 or Root_GN7V-65643 or Root_GN7V-65802 or Root_GN7V-65932 or Root_GN7V-66185 or Root_GN7V-66237 or Root_GN7V-66247 or Root_GN7V-66304 or Root_GN7V-66342 or Root_GN7V-66343 or Root_GN7V-66425 or Root_GN7V-66467 or Root_GN7V-66568 or Root_GN7V-66581 or Root_GN7V-66756 or Root_GN7V-66969 or Root_GN7V-66972 or Root_GN7V-66975 or Root_GN7V-66977 or Root_GN7V-66980 or Root_GN7V-67137 or Root_GN7V-67183 or Root_GN7V-67243 or Root_GN7V-67259 or Root_GN7V-67285 or Root_GN7V-49442 or Root_GN7V-55616 or Root_GN7V-58351 or Root_GN7V-63644 or Root_GN7V-64289

523. Root R CDPREDUCT-RXN c (Root_MNXR146328_c)
   Root_CDP + Root_Red-Thioredoxin → Root_DCDP + Root_Ox-Thioredoxin + Root_WATER  (cytosol)

524. Root R ASNSYNB-RXN c (Root_MNXR153021_c)
   Root_ATP + Root_GLN + Root_L-ASPARTATE + Root_WATER → Root_AMP + Root_ASN + Root_GLT + Root_PPI + Root_PROTON  (cytosol)
   Genes: Root_GN7V-64627 or Root_GN7V-65032 or Root_GN7V-45656 or Root_GN7V-47939 or Root_GN7V-52289 or Root_GN7V-53237 or Root_GN7V-56809 or Root_GN7V-60301 or Root_GN7V-62859

525. TRN_ASN
   0.25 Nodule_ATP + Root_ASN + 0.25 Root_ATP → 0.25 Nodule_ADP + Nodule_MNXM147 + 0.25 Nodule_MNXM1 + 0.25 Nodule_MNXM9 + 0.25 Root_ADP + 0.25 Root_PROTON + 0.25 Root_Pi  (cytosol)

526. Root R THREONINE--TRNA-LIGASE-RXN c (Root_MNXR123912_c)
   Root_ATP + Root_PROTON + Root_THR-tRNAs + Root_THR → Root_AMP + Root_Charged-THR-tRNAs + Root_PPI  (cytosol)
   Genes: Root_GN7V-64580 or Root_GN7V-45962 or Root_GN7V-54521 or Root_GN7V-55657 or Root_GN7V-63665

527. Root R TRANS-CINNAMATE-4-MONOOXYGENASE-RXN c (Root_MNXR147593_c)
   Root_CPD-674 + Root_NADPH + Root_OXYGEN-MOLECULE + Root_PROTON → Root_COUMARATE + Root_NADP + Root_WATER  (cytosol)
   Genes: Root_GN7V-61551 or Root_GN7V-46708 or Root_GN7V-58916 or Root_GN7V-59177

528. Root R CONIFERIN-BETA-GLUCOSIDASE-RXN c (Root_MNXR147710_c)
   Root_CPD-1777 + Root_WATER → Root_CONIFERYL-ALCOHOL + Root_GLC  (cytosol)
   Genes: Root_GN7V-62371 or Root_GN7V-60051 or Root_GN7V-52659

529. Root R ALDOSE-1-EPIMERASE-RXN c (Root_MNXR107082_c)
   Root_ALPHA-GLUCOSE ⇌ Root_GLC  (cytosol)
   Genes: Root_GN7V-45980 or Root_GN7V-45849 or Root_GN7V-51746 or Root_GN7V-45616 or Root_GN7V-61396 or Root_GN7V-50779 or Root_GN7V-56849 or Root_GN7V-44663 or Root_GN7V-47563 or Root_GN7V-51415 or Root_GN7V-42235

530. Root R GLUCISOM-RXN c (Root_MNXR146757_c)
   Root_GLC ⇌ Root_FRU  (cytosol)

531. Root R GLUCOKIN-RXN c (Root_MNXR145070_c)
   Root_ATP + Root_GLC → Root_ADP + Root_GLC-6-P + Root_PROTON  (cytosol)
   Genes: Root_GN7V-64116 or Root_GN7V-49301

532. Root R TRYPTOPHAN--TRNA-LIGASE-RXN c (Root_MNXR124075_c)
   Root_ATP + Root_PROTON + Root_TRP-tRNAs + Root_TRP → Root_AMP + Root_Charged-TRP-tRNAs + Root_PPI  (cytosol)
   Genes: Root_GN7V-42404 or Root_GN7V-49182 or Root_GN7V-56499 or Root_GN7V-58448

533. Root R UDP-GLUCURONATE-DECARBOXYLASE-RXN c (Root_MNXR146690_c)
   Root_PROTON + Root_UDP-GLUCURONATE → Root_CARBON-DIOXIDE + Root_UDP-D-XYLOSE  (cytosol)
   Genes: Root_GN7V-40664 or Root_GN7V-44636 or Root_GN7V-45271 or Root_GN7V-45376 or Root_GN7V-46065 or Root_GN7V-46578 or Root_GN7V-48249 or Root_GN7V-49980 or Root_GN7V-50932 or Root_GN7V-51211 or Root_GN7V-51216 or Root_GN7V-51441 or Root_GN7V-54157 or Root_GN7V-56714 or Root_GN7V-57525 or Root_GN7V-57905 or Root_GN7V-60780 or Root_GN7V-61490 or Root_GN7V-62779 or Root_GN7V-63285 or Root_GN7V-63500 or Root_GN7V-64043

534. Root R UDP-ARABINOSE-4-EPIMERASE-RXN c (Root_MNXR151394_c)
   Root_CPD-12513 ⇌ Root_UDP-D-XYLOSE  (cytosol)
   Genes: Root_GN7V-51861 or Root_GN7V-44486 or Root_GN7V-48770 or Root_GN7V-63619 or Root_GN7V-53848 or Root_GN7V-48594 or Root_GN7V-64964

535. Root R VALINE--TRNA-LIGASE-RXN c (Root_MNXR124096_c)
   Root_ATP + Root_PROTON + Root_VAL-tRNAs + Root_VAL → Root_AMP + Root_Charged-VAL-tRNAs + Root_PPI  (cytosol)
   Genes: Root_GN7V-65895 or Root_GN7V-52063 or Root_GN7V-53764 or Root_GN7V-54596 or Root_GN7V-59146 or Root_GN7V-61830

536. TRN_PROTON
   0.25 Nodule_ATP + 0.25 Root_ATP + 0.75 Root_PROTON → 0.25 Nodule_ADP + 1.25 Nodule_MNXM1 + 0.25 Nodule_MNXM9 + 0.25 Root_ADP + 0.25 Root_Pi  (cytosol)

537. Root R MANNPGUANYLTRANGDP-RXN c (Root_MNXR145514_c)
   Root_GDP-MANNOSE + Root_Pi → Root_GDP + Root_MANNOSE-1P + Root_PROTON  (cytosol)
   Genes: Root_GN7V-64368 or Root_GN7V-42813 or Root_GN7V-51872 or Root_GN7V-60188 or Root_GN7V-53871 or Root_GN7V-53190

538. Root R PROTON xt (Root_PROTON_xt)
   0.25 Root_ATP + 0.75 Root_PROTON → 0.25 Root_ADP + 0.25 Root_Pi  (cytosol)

539. Root R RXN4FS-8 c (Root_MNXR123663_c)
   Root_CPD-7078 + Root_Pi → Root_CPD4FS-5 + Root_GDP + Root_PROTON  (cytosol)

540. Root R RXN4FS-9 c (Root_MNXR123664_c)
   Root_CPD4FS-5 + Root_WATER → Root_L-gulopyranose + Root_Pi  (cytosol)

541. Root R RXN4FS-10 c (Root_MNXR123652_c)
   Root_L-gulopyranose + Root_NAD → Root_L-GULONO-1-4-LACTONE + Root_NADH + Root_PROTON  (cytosol)

542. Root R L-GULONOLACTONE-OXIDASE-RXN c (Root_MNXR140097_c)
   Root_L-GULONO-1-4-LACTONE + Root_OXYGEN-MOLECULE → Root_CPD-329 + Root_HYDROGEN-PEROXIDE  (cytosol)
   Genes: Root_GN7V-64704 or Root_GN7V-64722 or Root_GN7V-64773 or Root_GN7V-66143 or Root_GN7V-66189 or Root_GN7V-66587 or Root_GN7V-66691 or Root_GN7V-55559

543. Root R RXN-8784 c (Root_MNXR140858_c)
   Root_CPD-329 → Root_ASCORBATE + Root_PROTON  (cytosol)

544. Root R RXN-13689 c (Root_MNXR116004_c)
   Root_L-GULONO-1-4-LACTONE + Root_OXYGEN-MOLECULE → Root_ASCORBATE + Root_HYDROGEN-PEROXIDE + Root_PROTON  (cytosol)
   Genes: Root_GN7V-64704 or Root_GN7V-64722 or Root_GN7V-64773 or Root_GN7V-66143 or Root_GN7V-66189 or Root_GN7V-66587 or Root_GN7V-66691 or Root_GN7V-55559

545. Root R RXNQT-4141 c (Root_MNXR150040_c)
   Root_GDP-L-GALACTOSE + Root_Pi → Root_CPDQT-4 + Root_GDP + Root_PROTON  (cytosol)
   Genes: Root_GN7V-42813 or Root_GN7V-53190 or Root_GN7V-53871 or Root_GN7V-60188

546. Root R RXNQT-4142 c (Root_MNXR150034_c)
   Root_CPDQT-4 + Root_WATER → Root_L-Galactopyranose + Root_Pi  (cytosol)
   Genes: Root_GN7V-62723 or Root_GN7V-47104 or Root_GN7V-55181 or Root_GN7V-60803 or Root_GN7V-41122

547. Root R RXN-1884 c (Root_MNXR150036_c)
   Root_L-Galactopyranose + Root_NAD → Root_CPD-330 + Root_NADH + Root_PROTON  (cytosol)
   Genes: Root_GN7V-55812 or Root_GN7V-60351

548. TRN_Pi
   0.25 Nodule_ATP + 0.25 Root_ATP + 0.75 Root_Pi → 0.25 Nodule_ADP + 0.25 Nodule_MNXM1 + 1.25 Nodule_MNXM9 + 0.25 Root_ADP + 0.25 Root_PROTON  (cytosol)

549. Root R RXN4FS-12 c (Root_MNXR151377_c)
   Root_GDP-L-GALACTOSE + Root_MANNOSE-1P → Root_CPDQT-4 + Root_GDP-MANNOSE  (cytosol)
   Genes: Root_GN7V-42813 or Root_GN7V-60188 or Root_GN7V-53871 or Root_GN7V-53190

550. Root R RXN-1882 c (Root_MNXR147099_c)
   Root_GDP-MANNOSE ⇌ Root_GDP-L-GALACTOSE  (cytosol)
   Genes: Root_GN7V-41117 or Root_GN7V-48922 or Root_GN7V-53540 or Root_GN7V-54869 or Root_GN7V-61321

551. Root R RXN4FS-13 c (Root_MNXR123655_c)
   Root_GDP-L-GALACTOSE + Root_GLC-1-P → Root_CPDQT-4 + Root_GDP-D-GLUCOSE  (cytosol)
   Genes: Root_GN7V-42813 or Root_GN7V-60188 or Root_GN7V-53871 or Root_GN7V-53190

552. Root R CELLULOSE-SYNTHASE-GDP-FORMING-RXN c (Root_CELLULOSE-SYNTHASE-GDP-FORMING-RXN_c)
   Root_GDP-D-GLUCOSE → Root_CELLULOSE + Root_GDP + Root_PROTON  (cytosol)
   Genes: Root_GN7V-51037 or Root_GN7V-62964 or Root_GN7V-47877 or Root_GN7V-57979 or Root_GN7V-41012 or Root_GN7V-46950

553. Root R RXN-7771 c (Root_MNXR150030_c)
   Root_GDP-MANNOSE → Root_CPD-7078  (cytosol)
   Genes: Root_GN7V-61321 or Root_GN7V-48922 or Root_GN7V-54869 or Root_GN7V-53540 or Root_GN7V-41117

554. Root R GLUCOSE-6-PHOSPHATASE-RXN c (Root_GLUCOSE-6-PHOSPHATASE-RXN_c)
   Root_GLC-6-P + Root_WATER → Root_GLC + Root_Pi  (cytosol)
   Genes: Root_GN7V-42958

555. Root R GLUCOSE-6-PHOSPHATE-1-EPIMERASE-RXN c (Root_MNXR153714_c)
   Root_ALPHA-GLC-6-P ⇌ Root_GLC-6-P  (cytosol)
   Genes: Root_GN7V-64688 or Root_GN7V-64791 or Root_GN7V-65614 or Root_GN7V-42137 or Root_GN7V-42636 or Root_GN7V-43451 or Root_GN7V-43818 or Root_GN7V-48477 or Root_GN7V-51142 or Root_GN7V-53247 or Root_GN7V-54964 or Root_GN7V-55315 or Root_GN7V-56609 or Root_GN7V-57634 or Root_GN7V-62995

556. Root R PGLUCISOM-RXN c (Root_MNXR145970_c)
   Root_GLC-6-P ⇌ Root_FRUCTOSE-6P  (cytosol)
   Genes: Root_GN7V-56508 or Root_GN7V-49500 or Root_GN7V-43227 or Root_GN7V-59974 or Root_GN7V-47550

557. Root R 6PFRUCTPHOS-RXN c (Root_MNXR145952_c)
   Root_ATP + Root_FRUCTOSE-6P → Root_ADP + Root_FRUCTOSE-16-DIPHOSPHATE + Root_PROTON  (cytosol)
   Genes: Root_GN7V-65207 or Root_GN7V-65792 or Root_GN7V-66059 or Root_GN7V-66538 or Root_GN7V-66593 or Root_GN7V-66703 or Root_GN7V-42242 or Root_GN7V-44356 or Root_GN7V-45920 or Root_GN7V-46025 or Root_GN7V-46497 or Root_GN7V-46717 or Root_GN7V-47824 or Root_GN7V-48632 or Root_GN7V-50393 or Root_GN7V-52061 or Root_GN7V-52451 or Root_GN7V-52576 or Root_GN7V-52637 or Root_GN7V-55844 or Root_GN7V-56956 or Root_GN7V-58595 or Root_GN7V-62507

558. Root R F16ALDOLASE-RXN c (Root_MNXR153520_c)
   Root_FRUCTOSE-16-DIPHOSPHATE ⇌ Root_DIHYDROXY-ACETONE-PHOSPHATE + Root_GAP  (cytosol)
   Genes: Root_GN7V-64230 or Root_GN7V-58287 or Root_GN7V-51992 or Root_GN7V-61737 or Root_GN7V-51502 or Root_GN7V-56214 or Root_GN7V-58257 or Root_GN7V-50120 or Root_GN7V-55582 or Root_GN7V-48939 or Root_GN7V-48629 or Root_GN7V-52776 or Root_GN7V-44396 or Root_GN7V-52823 or Root_GN7V-40724

559. Root R TRIOSEPISOMERIZATION-RXN c (Root_MNXR146574_c)
   Root_GAP ⇌ Root_DIHYDROXY-ACETONE-PHOSPHATE  (cytosol)
   Genes: Root_GN7V-41195 or Root_GN7V-43566 or Root_GN7V-43698 or Root_GN7V-44268 or Root_GN7V-44948 or Root_GN7V-49009

560. Root R MANNPISOM-RXN c (Root_MNXR145521_c)
   Root_MANNOSE-6P ⇌ Root_FRUCTOSE-6P  (cytosol)
   Genes: Root_GN7V-44271 or Root_GN7V-50314 or Root_GN7V-50721 or Root_GN7V-62188

561. Root R PHOSPHOGLUCMUT-RXN c (Root_MNXR145962_c)
   Root_GLC-1-P ⇌ Root_GLC-6-P  (cytosol)
   Genes: Root_GN7V-50206 or Root_GN7V-55679

562. Root R DIHYDRONEOPTERIN-MONO-P-DEPHOS-RXN c (Root_MNXR151450_c)
   Root_DIHYDRONEOPTERIN-P + Root_WATER → Root_DIHYDRO-NEO-PTERIN + Root_Pi  (cytosol)

563. Root R H2NEOPTERINALDOL-RXN c (Root_MNXR151401_c)
   Root_DIHYDRO-NEO-PTERIN → Root_AMINO-OH-HYDROXYMETHYL-DIHYDROPTERIDINE + Root_GLYCOLALDEHYDE  (cytosol)
   Genes: Root_GN7V-57113 or Root_GN7V-54689 or Root_GN7V-54421 or Root_GN7V-53607

564. Root R GLYCOLALD-DEHYDROG-RXN c (Root_MNXR100060_c)
   Root_GLYCOLALDEHYDE + Root_NAD + Root_WATER → Root_GLYCOLLATE + Root_NADH + 2 Root_PROTON  (cytosol)

565. Root R DUTP-PYROP-RXN c (Root_MNXR97822_c)
   Root_DUTP + Root_WATER → Root_DUMP + Root_PPI + Root_PROTON  (cytosol)
   Genes: Root_GN7V-45724 or Root_GN7V-64092

566. Root R FESGSHTHIO-RXN c (Root_MNXR115876_c)
   Root_CPD-11281 + Root_OXYGEN-MOLECULE + Root_WATER → Root_GLUTATHIONE + 2 Root_PROTON + Root_SO3  (cytosol)
   Genes: Root_GN7V-55258 or Root_GN7V-50524

567. Root R FUMARYLACETOACETASE-RXN c (Root_MNXR99706_c)
   Root_4-FUMARYL-ACETOACETATE + Root_WATER → Root_3-KETOBUTYRATE + Root_FUM + Root_PROTON  (cytosol)
   Genes: Root_GN7V-65056 or Root_GN7V-46349 or Root_GN7V-49318

568. Root R GLUTAMIN-RXN c (Root_MNXR100030_c)
   Root_GLN + Root_WATER → Root_AMMONIUM + Root_GLT  (cytosol)
   Genes: Root_GN7V-62829 or Root_GN7V-62090 or Root_GN7V-61857 or Root_GN7V-43205 or Root_GN7V-64537 or Root_GN7V-64627 or Root_GN7V-65032 or Root_GN7V-65751 or Root_GN7V-65991 or Root_GN7V-41274 or Root_GN7V-42050 or Root_GN7V-43803 or Root_GN7V-44377 or Root_GN7V-45656 or Root_GN7V-46118 or Root_GN7V-47631 or Root_GN7V-47785 or Root_GN7V-47939 or Root_GN7V-48118 or Root_GN7V-49924 or Root_GN7V-52289 or Root_GN7V-53237 or Root_GN7V-56809 or Root_GN7V-60301 or Root_GN7V-62859

569. Root R ASPAMINOTRANS-RXN c (Root_MNXR96079_c)
   Root_2-KETOGLUTARATE + Root_L-ASPARTATE ⇌ Root_GLT + Root OXALACETIC ACID  (cytosol)
   Genes: Root_GN7V-55492 or Root_GN7V-63780 or Root_GN7V-48344 or Root_GN7V-50509 or Root_GN7V-62172 or Root_GN7V-48800 or Root_GN7V-43846 or Root_GN7V-49869 or Root_GN7V-49377 or Root_GN7V-47897 or Root_GN7V-47759 or Root_GN7V-47635 or Root_GN7V-61625 or Root_GN7V-50050 or Root_GN7V-42854 or Root_GN7V-64674

570. Root R PEPCARBOXYKIN-RXN c (Root_MNXR103099_c)
   Root_ATP + Root OXALACETIC ACID → Root_ADP + Root_CARBON-DIOXIDE + Root_PHOSPHO-ENOL-PYRUVATE  (cytosol)
   Genes: Root_GN7V-55577 or Root_GN7V-44890 or Root_GN7V-44934 or Root_GN7V-47348 or Root_GN7V-51274 or Root_GN7V-53393 or Root_GN7V-58263 or Root_GN7V-63099

571. Root R PEPCARBOX-RXN c (Root_MNXR116110_c)
   Root_HCO3 + Root_PHOSPHO-ENOL-PYRUVATE → Root OXALACETIC ACID + Root_Pi  (cytosol)
   Genes: Root_GN7V-40511 or Root_GN7V-42875 or Root_GN7V-42956 or Root_GN7V-42981 or Root_GN7V-44774 or Root_GN7V-46591 or Root_GN7V-48672 or Root_GN7V-49116 or Root_GN7V-53580 or Root_GN7V-54362 or Root_GN7V-55737 or Root_GN7V-57825 or Root_GN7V-60296 or Root_GN7V-60392 or Root_GN7V-61034 or Root_GN7V-63575

572. Root R PHOSPHOENOLPYRUVATE-PHOSPHATASE-RXN c (Root_MNXR102525_c)
   Root_PHOSPHO-ENOL-PYRUVATE + Root_WATER → Root_PYRUVATE + Root_Pi  (cytosol)
   Genes: Root_GN7V-49321 or Root_GN7V-43544 or Root_GN7V-42958 or Root_GN7V-42150 or Root_GN7V-46716 or Root_GN7V-58640

573. Root R BRANCHED-CHAINAMINOTRANSFERVAL-RXN c (Root_MNXR96230_c)
   Root_2-KETOGLUTARATE + Root_VAL ⇌ Root_2-KETO-ISOVALERATE + Root_GLT  (cytosol)
   Genes: Root_GN7V-55135 or Root_GN7V-61045

574. TRN_GLT
   0.25 Nodule_ATP + 0.25 Root_ATP + Root_GLT → 0.25 Nodule_ADP + 0.25 Nodule_MNXM1 + Nodule_MNXM89557 + 0.25 Nodule_MNXM9 + 0.25 Root_ADP + 0.25 Root_PROTON + 0.25 Root_Pi  (cytosol)

575. Root R GTP-CYCLOHYDRO-I-RXN c (Root_MNXR145137_c)
   Root_GTP + Root_WATER → Root_DIHYDRONEOPTERIN-P3 + Root_FORMATE + Root_PROTON  (cytosol)
   Genes: Root_GN7V-46415 or Root_GN7V-48468 or Root_GN7V-49072 or Root_GN7V-50697 or Root_GN7V-55026

576. Root R H2NEOPTERINP3PYROPHOSPHOHYDRO-RXN c (Root_MNXR153390_c)
   Root_DIHYDRONEOPTERIN-P3 + Root_WATER → Root_DIHYDRONEOPTERIN-P + Root_PPI + Root_PROTON  (cytosol)
   Genes: Root_GN7V-44698 or Root_GN7V-49923 or Root_GN7V-42032 or Root_GN7V-51401 or Root_GN7V-66322 or Root_GN7V-66737

577. Root R GTP-CYCLOHYDRO-II-RXN c (Root_MNXR100454_c)
   Root_GTP + 3 Root_WATER → Root_DIAMINO-OH-PHOSPHORIBOSYLAMINO-PYR + Root_FORMATE + Root_PPI + 2 Root_PROTON  (cytosol)
   Genes: Root_GN7V-44103 or Root_GN7V-44009 or Root_GN7V-46614 or Root_GN7V-48339 or Root_GN7V-48704 or Root_GN7V-59525 or Root_GN7V-63317 or Root_GN7V-64257

578. Root R MANNITOL-1-PHOSPHATASE-RXN c (Root_MNXR107343_c)
   Root_MANNITOL-1P + Root_WATER → Root_MANNITOL + Root_Pi  (cytosol)

579. Root R METHIONINE-GAMMA-LYASE-RXN c (Root_MNXR101474_c)
   Root_MET + Root_WATER → Root_2-OXOBUTANOATE + Root_AMMONIUM + Root_CPD-7671  (cytosol)
   Genes: Root_GN7V-46373 or Root_GN7V-57871 or Root_GN7V-42135 or Root_GN7V-64903 or Root_GN7V-66305

580. Root R METHYLTHIOADENOSINE-NUCLEOSIDASE-RXN c (Root_MNXR145712_c)
   Root_5-METHYLTHIOADENOSINE + Root_WATER → Root_ADENINE + Root_CPD-560  (cytosol)
   Genes: Root_GN7V-64960 or Root_GN7V-67102 or Root_GN7V-67172 or Root_GN7V-67238 or Root_GN7V-53658 or Root_GN7V-59527 or Root_GN7V-60132 or Root_GN7V-60220

581. Root R 5-METHYLTHIORIBOSE-KINASE-RXN c (Root_MNXR145725_c)
   Root_ATP + Root_CPD-560 → Root_ADP + Root_CPD-444 + Root_PROTON  (cytosol)
   Genes: Root_GN7V-45356 or Root_GN7V-53703 or Root_GN7V-55632

582. Root R 5.3.1.23-RXN c (Root_MNXR101759_c)
   Root_CPD-444 → Root_CPD-1063  (cytosol)
   Genes: Root_GN7V-53707 or Root_GN7V-54491

583. Root R R145-RXN c (Root_MNXR125830_c)
   Root_CPD-1063 → Root_CPD-8999 + Root_WATER  (cytosol)
   Genes: Root_GN7V-63574 or Root_GN7V-47253 or Root_GN7V-59159 or Root_GN7V-65325 or Root_GN7V-67186

584. Root R MYO-INOSITOL-1OR-4-MONOPHOSPHATASE-RXN c (Root_MNXR145610_c)
   Root_1-L-MYO-INOSITOL-1-P + Root_WATER → Root_MYO-INOSITOL + Root_Pi  (cytosol)
   Genes: Root_GN7V-62723 or Root_GN7V-47104 or Root_GN7V-55181 or Root_GN7V-60803 or Root_GN7V-41122 or Root_GN7V-57272

585. Root R NADPYROPHOSPHAT-RXN c (Root_MNXR145755_c)
   Root_NAD + Root_WATER → Root_AMP + Root NICOTINAMIDE NUCLEOTIDE + 2 Root_PROTON  (cytosol)
   Genes: Root_GN7V-43267 or Root_GN7V-64801 or Root_GN7V-65185 or Root_GN7V-65201 or Root_GN7V-66322 or Root_GN7V-66737 or Root_GN7V-66864 or Root_GN7V-66881 or Root_GN7V-66905 or Root_GN7V-41469 or Root_GN7V-42032 or Root_GN7V-42049 or Root_GN7V-42526 or Root_GN7V-42929 or Root_GN7V-43389 or Root_GN7V-44283 or Root_GN7V-44671 or Root_GN7V-44698 or Root_GN7V-48534 or Root_GN7V-49658 or Root_GN7V-49923 or Root_GN7V-51401 or Root_GN7V-51997 or Root_GN7V-53226 or Root_GN7V-53947 or Root_GN7V-55222 or Root_GN7V-55516 or Root_GN7V-55631 or Root_GN7V-55724 or Root_GN7V-55761 or Root_GN7V-56122 or Root_GN7V-56133 or Root_GN7V-57343 or Root_GN7V-57560 or Root_GN7V-58090 or Root_GN7V-58403 or Root_GN7V-59684 or Root_GN7V-60786 or Root_GN7V-60814 or Root_GN7V-62248

586. Root R RXN-11502 c (Root_MNXR146224_c)
   Root_CPD-1099 + Root_WATER → Root_ALPHA-D-GALACTOSE + Root_SUCROSE  (cytosol)
   Genes: Root_GN7V-56545 or Root_GN7V-55550 or Root_GN7V-53410 or Root_GN7V-48532 or Root_GN7V-53469

587. TRN_SUCROSE
   0.25 Nodule_ATP + 0.25 Root_ATP + Root_SUCROSE → 0.25 Nodule_ADP + Nodule_MNXM167 + 0.25 Nodule_MNXM1 + 0.25 Nodule_MNXM9 + 0.25 Root_ADP + 0.25 Root_PROTON + 0.25 Root_Pi  (cytosol)

588. Root R GALACTOKIN-RXN c (Root_MNXR153743_c)
   Root_ALPHA-D-GALACTOSE + Root_ATP → Root_ADP + Root_GALACTOSE-1P + Root_PROTON  (cytosol)
   Genes: Root_GN7V-56430 or Root_GN7V-58281 or Root_GN7V-58897

589. Root R GALACTURIDYLYLTRANS-RXN c (Root_MNXR152269_c)
   Root_CPD-12575 + Root_GALACTOSE-1P → Root_CPD-14553 + Root_GLC-1-P  (cytosol)

590. Root R RXN66-532 c (Root_RXN66-532_c)
   Root_GLC-1-P ⇌ Root_D-glucopyranose-6-phosphate  (cytosol)
   Genes: Root_GN7V-46012 or Root_GN7V-56203 or Root_GN7V-55052 or Root_GN7V-42682 or Root_GN7V-54652 or Root_GN7V-42395 or Root_GN7V-59945 or Root_GN7V-50206 or Root_GN7V-55679

591. Root R MYO-INOSITOL-1-PHOSPHATE-SYNTHASE-RXN c (Root_MNXR145614_c)
   Root_D-glucopyranose-6-phosphate → Root_1-L-MYO-INOSITOL-1-P  (cytosol)
   Genes: Root_GN7V-47587 or Root_GN7V-55730 or Root_GN7V-60501 or Root_GN7V-61214

592. Root R RXN-13720 c (Root_RXN-13720_c)
   Root_D-glucopyranose-6-phosphate → Root_FRUCTOSE-6P  (cytosol)
   Genes: Root_GN7V-56508 or Root_GN7V-61950 or Root_GN7V-49500 or Root_GN7V-43227 or Root_GN7V-59974 or Root_GN7V-58754 or Root_GN7V-47550 or Root_GN7V-46849

593. Root R UDPGLUCEPIM-RXN c (Root_MNXR152253_c)
   Root_CPD-12575 ⇌ Root_CPD-14553  (cytosol)
   Genes: Root_GN7V-56430 or Root_GN7V-58897 or Root_GN7V-45419 or Root_GN7V-45421 or Root_GN7V-48594 or Root_GN7V-49454 or Root_GN7V-50619 or Root_GN7V-53848 or Root_GN7V-55110 or Root_GN7V-55652 or Root_GN7V-55682 or Root_GN7V-56988

594. Root R RXN-13072 c (Root_MNXR105306_c)
   Root_2-KETO-GLUTARAMATE + Root_WATER → Root_2-KETOGLUTARATE + Root_AMMONIUM  (cytosol)

595. Root R RXN-14026 c (Root_MNXR102034_c)
   Root_CMP + Root_WATER → Root_CYTIDINE + Root_Pi  (cytosol)
   Genes: Root_GN7V-52353

596. Root R RXN-14199 c (Root_MNXR118562_c)
   Root_DUTP + 2 Root_WATER → Root_DUMP + 2 Root_PROTON + 2 Root_Pi  (cytosol)

597. Root R RXN-14220 c (Root_MNXR101932_c)
   Root_DUDP + Root_WATER → Root_DUMP + Root_PROTON + Root_Pi  (cytosol)

598. Root R RXN-2981 c (Root_MNXR121650_c)
   Root_INDOLE-3-ACETYL-ALA + Root_WATER → Root INDOLE ACETATE AUXIN + Root_L-ALPHA-ALANINE  (cytosol)
   Genes: Root_GN7V-41074 or Root_GN7V-43532 or Root_GN7V-44407 or Root_GN7V-50505 or Root_GN7V-50625 or Root_GN7V-51388 or Root_GN7V-53369 or Root_GN7V-53372 or Root_GN7V-55777 or Root_GN7V-57320 or Root_GN7V-59981 or Root_GN7V-61649 or Root_GN7V-63410

599. TRS_L-ALPHA-ALANINE
   0.25 Leave_ATP + 0.25 Root_ATP + Root_L-ALPHA-ALANINE → 0.25 Leave_ADP + Leave_L-ALPHA-ALANINE + 0.25 Leave_PROTON + 0.25 Leave_Pi + 0.25 Root_ADP + 0.25 Root_PROTON + 0.25 Root_Pi  (cytosol)

600. Root R RXN-2944 c (Root_MNXR121644_c)
   Root_ATP + Root INDOLE ACETATE AUXIN + Root_L-ALPHA-ALANINE → Root_AMP + Root_INDOLE-3-ACETYL-ALA + Root_PPI + Root_PROTON  (cytosol)
   Genes: Root_GN7V-48221 or Root_GN7V-41233 or Root_GN7V-45895 or Root_GN7V-47327 or Root_GN7V-52665 or Root_GN7V-52818 or Root_GN7V-56245 or Root_GN7V-57130 or Root_GN7V-60248 or Root_GN7V-60912

601. TRN_L-ALPHA-ALANINE
   0.25 Nodule_ATP + 0.25 Root_ATP + Root_L-ALPHA-ALANINE → 0.25 Nodule_ADP + 0.25 Nodule_MNXM1 + Nodule_MNXM32 + 0.25 Nodule_MNXM9 + 0.25 Root_ADP + 0.25 Root_PROTON + 0.25 Root_Pi  (cytosol)

602. Root R RXN-4704 c (Root_MNXR121739_c)
   Root_CPD-4564 + Root_WATER → Root_CPD-4563 + Root_MALONATE + Root_PROTON  (cytosol)

603. Root R RXN-5647 c (Root_MNXR96685_c)
   Root_PHOSPHORYL-CHOLINE + Root_WATER → Root_CHOLINE + Root_Pi  (cytosol)
   Genes: Root_GN7V-46444 or Root_GN7V-46090 or Root_GN7V-56475 or Root_GN7V-59272 or Root_GN7V-47792 or Root_GN7V-47565 or Root_GN7V-47076 or Root_GN7V-53102

604. Root R CHOLINE-KINASE-RXN c (Root_MNXR96702_c)
   Root_ATP + Root_CHOLINE → Root_ADP + Root_PHOSPHORYL-CHOLINE + Root_PROTON  (cytosol)
   Genes: Root_GN7V-57620 or Root_GN7V-65354 or Root_GN7V-57349 or Root_GN7V-62726 or Root_G-9861 or Root_G-9860

605. Root R RXN-7948 c (Root_MNXR97976_c)
   Root_PHOSPHORYL-ETHANOLAMINE + Root_WATER → Root_ETHANOL-AMINE + Root_Pi  (cytosol)
   Genes: Root_GN7V-46444 or Root_GN7V-46090 or Root_GN7V-56475 or Root_GN7V-59272 or Root_GN7V-47792 or Root_GN7V-47565 or Root_GN7V-47076 or Root_GN7V-53102

606. Root R ETHANOLAMINE-KINASE-RXN c (Root_MNXR97969_c)
   Root_ATP + Root_ETHANOL-AMINE → Root_ADP + Root_PHOSPHORYL-ETHANOLAMINE + Root_PROTON  (cytosol)
   Genes: Root_GN7V-63698 or Root_GN7V-65354 or Root_GN7V-65766 or Root_GN7V-48254 or Root_GN7V-57349 or Root_GN7V-57388 or Root_GN7V-57620 or Root_GN7V-58096 or Root_GN7V-59791 or Root_GN7V-62726

607. Root R RXN0-5185 c (Root_MNXR123213_c)
   Root_CPD-2961 + Root_WATER → Root_GLUCONATE + Root_Pi  (cytosol)
   Genes: Root_GN7V-49321 or Root_GN7V-43544 or Root_GN7V-42958 or Root_GN7V-42150 or Root_GN7V-46716 or Root_GN7V-58640

608. Root R GLUCONOKIN-RXN c (Root_MNXR100390_c)
   Root_ATP + Root_GLUCONATE → Root_ADP + Root_CPD-2961 + Root_PROTON  (cytosol)
   Genes: Root_GN7V-65760 or Root_GN7V-66121 or Root_GN7V-40802 or Root_GN7V-60001

609. Root R RXN0-5205 c (Root_MNXR105277_c)
   Root_ATP + Root_WATER → Root_ADP + Root_PROTON + Root_Pi  (cytosol)
   Genes: Root_GN7V-57359 or Root_GN7V-41128 or Root_GN7V-62576

610. Root R RXN0-901 c (Root_MNXR146739_c)
   Root_NAD + Root_WATER + Root_XANTHINE → Root_NADH + Root_PROTON + Root_URATE  (cytosol)
   Genes: Root_GN7V-50741 or Root_GN7V-55842 or Root_GN7V-65339

611. Root R URICASE c (Root_URICASE_c)
   Root_OXYGEN-MOLECULE + Root_URATE + 2 Root_WATER → Root_CARBON-DIOXIDE + Root_HYDROGEN-PEROXIDE + Root_S-ALLANTOIN  (cytosol)

612. TRS_S-ALLANTOIN
   0.25 Leave_ATP + 0.25 Root_ATP + Root_S-ALLANTOIN → 0.25 Leave_ADP + 0.25 Leave_PROTON + 0.25 Leave_Pi + Leave_S-ALLANTOIN + 0.25 Root_ADP + 0.25 Root_PROTON + 0.25 Root_Pi  (cytosol)

613. TSR_S-ALLANTOIN
   0.25 Leave_ATP + Leave_S-ALLANTOIN + 0.25 Root_ATP → 0.25 Leave_ADP + 0.25 Leave_PROTON + 0.25 Leave_Pi + 0.25 Root_ADP + 0.25 Root_PROTON + 0.25 Root_Pi + Root_S-ALLANTOIN  (cytosol)

614. Root R RXN66-3 c (Root_MNXR95749_c)
   Root_ACETALD + Root_NAD + Root_WATER → Root_ACET + Root_NADH + 2 Root_PROTON  (cytosol)
   Genes: Root_GN7V-61820 or Root_GN7V-52123 or Root_GN7V-51587 or Root_GN7V-51236 or Root_GN7V-44597 or Root_GN7V-60209 or Root_GN7V-61964 or Root_GN7V-49137 or Root_GN7V-43049

615. Root R S-ADENMETSYN-RXN c (Root_MNXR101407_c)
   Root_ATP + Root_MET + Root_WATER → Root_PPI + Root_Pi + Root_S-ADENOSYLMETHIONINE  (cytosol)
   Genes: Root_GN7V-62775 or Root_GN7V-59454 or Root_GN7V-52426 or Root_GN7V-42084 or Root_GN7V-62538 or Root_GN7V-56152 or Root_GN7V-58549 or Root_GN7V-48603 or Root_GN7V-60338 or Root_GN7V-52739 or Root_GN7V-54380 or Root_GN7V-60432

616. Root R RXN-1104 c (Root_MNXR108123_c)
   Root_CPD-676 + Root_S-ADENOSYLMETHIONINE → Root_ADENOSYL-HOMO-CYS + Root_FERULIC-ACID + Root_PROTON  (cytosol)
   Genes: Root_GN7V-52298 or Root_GN7V-57677 or Root_GN7V-51392 or Root_GN7V-49472 or Root_GN7V-59056 or Root_GN7V-61268 or Root_GN7V-49149 or Root_GN7V-52711 or Root_GN7V-47516 or Root_GN7V-62489 or Root_GN7V-63765 or Root_GN7V-61761 or Root_GN7V-49716 or Root_GN7V-60969 or Root_GN7V-56670

617. Root R RXN-1143 c (Root_MNXR110363_c)
   Root_5-HYDROXY-CONIFERALDEHYDE + Root_S-ADENOSYLMETHIONINE → Root_ADENOSYL-HOMO-CYS + Root_PROTON + Root_SINAPALDEHYDE  (cytosol)

618. Root R UGD-RXN c (Root_MNXR152121_c)
   Root_CPD-12575 + 2 Root_NAD + Root_WATER → 2 Root_NADH + 3 Root_PROTON + Root_UDP-GLUCURONATE  (cytosol)
   Genes: Root_GN7V-43260 or Root_GN7V-43574 or Root_GN7V-44081 or Root_GN7V-44993 or Root_GN7V-48422 or Root_GN7V-51057 or Root_GN7V-56065 or Root_GN7V-56393 or Root_GN7V-58857 or Root_GN7V-61925

619. Root R UDP-GLUCURONATE-4-EPIMERASE-RXN c (Root_MNXR105084_c)
   Root_UDP-GLUCURONATE → Root_UDP-D-GALACTURONATE  (cytosol)
   Genes: Root_GN7V-44136 or Root_GN7V-44440 or Root_GN7V-46986 or Root_GN7V-48449 or Root_GN7V-50963 or Root_GN7V-54147 or Root_GN7V-54528 or Root_GN7V-55151 or Root_GN7V-57175 or Root_GN7V-59747 or Root_GN7V-62832

620. TRN_WATER
   Root_WATER → Nodule_MNXM2  (cytosol)

621. Root R ADENPRIBOSYLTRAN-RXN c (Root_MNXR95482_c)
   Root_ADENINE + Root_PRPP → Root_AMP + Root_PPI  (cytosol)
   Genes: Root_GN7V-58410 or Root_GN7V-58369 or Root_GN7V-57701 or Root_GN7V-63208 or Root_GN7V-44091 or Root_GN7V-61966 or Root_GN7V-46845 or Root_GN7V-60599 or Root_GN7V-59032 or Root_GN7V-59403 or Root_GN7V-41294 or Root_GN7V-65785 or Root_GN7V-65867 or Root_GN7V-67018

622. Root R UDPREDUCT-RXN c (Root_MNXR146334_c)
   Root_Red-Thioredoxin + Root_UDP → Root_DUDP + Root_Ox-Thioredoxin + Root_WATER  (cytosol)

623. Root R DUDPKIN-RXN c (Root_MNXR101938_c)
   Root_ATP + Root_DUDP → Root_ADP + Root_DUTP  (cytosol)
   Genes: Root_GN7V-45814 or Root_GN7V-63860

624. TRS_ALLANTOATE
   0.25 Leave_ATP + Root_ALLANTOATE + 0.25 Root_ATP → 0.25 Leave_ADP + Leave_ALLANTOATE + 0.25 Leave_PROTON + 0.25 Leave_Pi + 0.25 Root_ADP + 0.25 Root_PROTON + 0.25 Root_Pi  (cytosol)

625. Leave R ALLANTOICASE-RXN c (Leave_MNXR95767_c)
   Leave_ALLANTOATE + Leave_WATER → Leave_CPD-1091 + Leave_UREA  (cytosol)

626. TSR_ALLANTOATE
   Leave_ALLANTOATE + 0.25 Leave_ATP + 0.25 Root_ATP → 0.25 Leave_ADP + 0.25 Leave_PROTON + 0.25 Leave_Pi + 0.25 Root_ADP + Root_ALLANTOATE + 0.25 Root_PROTON + 0.25 Root_Pi  (cytosol)

627. Root R R147-RXN c (Root_MNXR95227_c)
   Root_CPD-85 + Root_OXYGEN-MOLECULE → Root_CPD-479 + Root_FORMATE + Root_PROTON  (cytosol)
   Genes: Root_GN7V-58414 or Root_GN7V-62057 or Root_GN7V-43457 or Root_GN7V-46096 or Root_GN7V-53498

628. Root R RXN-15650 c (Root_MNXR119519_c)
   Root_2-KETO-GLUTARAMATE + Root_MET ⇌ Root_CPD-479 + Root_GLN  (cytosol)
   Genes: Root_GN7V-50389 or Root_GN7V-56211 or Root_GN7V-43823 or Root_GN7V-42211 or Root_GN7V-47986

629. TRS_GLN
   0.25 Leave_ATP + 0.25 Root_ATP + Root_GLN → 0.25 Leave_ADP + Leave_GLN + 0.25 Leave_PROTON + 0.25 Leave_Pi + 0.25 Root_ADP + 0.25 Root_PROTON + 0.25 Root_Pi  (cytosol)

630. Leave R GLUTAMINE--TRNA-LIGASE-RXN c (Leave_MNXR115929_c)
   Leave_ATP + Leave_GLN-tRNAs + Leave_GLN → Leave_AMP + Leave_Charged-GLN-tRNAs + Leave_PPI  (cytosol)
   Genes: Leave_GN7V-42398 or Leave_GN7V-49021 or Leave_GN7V-50353 or Leave_GN7V-58108

631. Leave R RXN-15650 c (Leave_MNXR119519_c)
   Leave_2-KETO-GLUTARAMATE + Leave_MET ⇌ Leave_CPD-479 + Leave_GLN  (cytosol)
   Genes: Leave_GN7V-50389 or Leave_GN7V-56211 or Leave_GN7V-43823 or Leave_GN7V-42211 or Leave_GN7V-47986

632. TSR_GLN
   0.25 Leave_ATP + Leave_GLN + 0.25 Root_ATP → 0.25 Leave_ADP + 0.25 Leave_PROTON + 0.25 Leave_Pi + 0.25 Root_ADP + Root_GLN + 0.25 Root_PROTON + 0.25 Root_Pi  (cytosol)

633. Root R GLUTAMINE--TRNA-LIGASE-RXN c (Root_MNXR115929_c)
   Root_ATP + Root_GLN-tRNAs + Root_GLN → Root_AMP + Root_Charged-GLN-tRNAs + Root_PPI  (cytosol)
   Genes: Root_GN7V-42398 or Root_GN7V-49021 or Root_GN7V-50353 or Root_GN7V-58108

634. TRN_GLN
   0.25 Nodule_ATP + 0.25 Root_ATP + Root_GLN → 0.25 Nodule_ADP + 0.25 Nodule_MNXM1 + Nodule_MNXM37 + 0.25 Nodule_MNXM9 + 0.25 Root_ADP + 0.25 Root_PROTON + 0.25 Root_Pi  (cytosol)

635. Root R RIB5PISOM-RXN c (Root_MNXR146354_c)
   Root_RIBOSE-5P ⇌ Root_RIBULOSE-5P  (cytosol)
   Genes: Root_GN7V-65029 or Root_GN7V-65221 or Root_GN7V-65586 or Root_GN7V-44832 or Root_GN7V-49691 or Root_GN7V-49897 or Root_GN7V-51962 or Root_GN7V-57111

636. Root R RIBULP3EPIM-RXN c (Root_MNXR104083_c)
   Root_RIBULOSE-5P ⇌ Root_XYLULOSE-5-PHOSPHATE  (cytosol)
   Genes: Root_GN7V-41309 or Root_GN7V-41776 or Root_GN7V-44965 or Root_GN7V-61836

637. TRN_L-ASPARTATE
   0.25 Nodule_ATP + 0.25 Root_ATP + Root_L-ASPARTATE → 0.25 Nodule_ADP + 0.25 Nodule_MNXM1 + Nodule_MNXM42 + 0.25 Nodule_MNXM9 + 0.25 Root_ADP + 0.25 Root_PROTON + 0.25 Root_Pi  (cytosol)

638. TRN_SULFATE
   0.25 Nodule_ATP + 0.25 Root_ATP + Root_SULFATE → 0.25 Nodule_ADP + 0.25 Nodule_MNXM1 + Nodule_MNXM58 + 0.25 Nodule_MNXM9 + 0.25 Root_ADP + 0.25 Root_PROTON + 0.25 Root_Pi  (cytosol)

639. TRN_SER
   0.25 Nodule_ATP + 0.25 Root_ATP + Root_SER → 0.25 Nodule_ADP + 0.25 Nodule_MNXM1 + Nodule_MNXM53 + 0.25 Nodule_MNXM9 + 0.25 Root_ADP + 0.25 Root_PROTON + 0.25 Root_Pi  (cytosol)

640. Nodule R 4.3.1.17-RXN c (Nodule_MNXR146412_c)
   Nodule_MNXM53 → Nodule_MNXM15 + Nodule_MNXM23  (cytosol)
   Genes: Nodule_GN7V-64301

641. Nodule R 5.1.1.18-RXN c (Nodule_MNXR104348_c)
   Nodule_MNXM53 → Nodule_D-SERINE  (cytosol)
   Genes: Nodule_GN7V-64301

642. Nodule R DSERDEAM-RXN c (Nodule_MNXR104338_c)
   Nodule_D-SERINE → Nodule_MNXM15 + Nodule_MNXM23  (cytosol)
   Genes: Nodule_GN7V-64301

643. TRN_GLY
   0.25 Nodule_ATP + 0.25 Root_ATP + Root_GLY → 0.25 Nodule_ADP + 0.25 Nodule_MNXM1 + 0.25 Nodule_MNXM9 + 0.25 Root_ADP + 0.25 Root_PROTON + 0.25 Root_Pi  (cytosol)

644. TRN_VAL
   0.25 Nodule_ATP + 0.25 Root_ATP + Root_VAL → 0.25 Nodule_ADP + Nodule_MNXM199 + 0.25 Nodule_MNXM1 + 0.25 Nodule_MNXM9 + 0.25 Root_ADP + 0.25 Root_PROTON + 0.25 Root_Pi  (cytosol)

645. TRN_ILE
   0.25 Nodule_ATP + 0.25 Root_ATP + Root_ILE → 0.25 Nodule_ADP + 0.25 Nodule_MNXM1 + Nodule_MNXM231 + 0.25 Nodule_MNXM9 + 0.25 Root_ADP + 0.25 Root_PROTON + 0.25 Root_Pi  (cytosol)

646. TRN_LEU
   0.25 Nodule_ATP + 0.25 Root_ATP + Root_LEU → 0.25 Nodule_ADP + Nodule_MNXM140 + 0.25 Nodule_MNXM1 + 0.25 Nodule_MNXM9 + 0.25 Root_ADP + 0.25 Root_PROTON + 0.25 Root_Pi  (cytosol)

647. TRN_LYS
   0.25 Nodule_ATP + 0.25 Root_ATP + Root_LYS → 0.25 Nodule_ADP + 0.25 Nodule_MNXM1 + Nodule_MNXM78 + 0.25 Nodule_MNXM9 + 0.25 Root_ADP + 0.25 Root_PROTON + 0.25 Root_Pi  (cytosol)

648. TRN_ARG
   0.25 Nodule_ATP + Root_ARG + 0.25 Root_ATP → 0.25 Nodule_ADP + 0.25 Nodule_MNXM1 + Nodule_MNXM70 + 0.25 Nodule_MNXM9 + 0.25 Root_ADP + 0.25 Root_PROTON + 0.25 Root_Pi  (cytosol)

649. TRN_HIS
   0.25 Nodule_ATP + 0.25 Root_ATP + Root_HIS → 0.25 Nodule_ADP + 0.25 Nodule_MNXM1 + 0.25 Nodule_MNXM9 + 0.25 Root_ADP + 0.25 Root_PROTON + 0.25 Root_Pi  (cytosol)

650. Nodule R MNXM1026 xt (Nodule_MNXM1026_xt)
   0.25 Nodule_ATP → 0.25 Nodule_ADP + Nodule_MNXM1026 + 0.25 Nodule_MNXM1 + 0.25 Nodule_MNXM9  (cytosol)

651. Nodule R MNXM111 xt (Nodule_MNXM111_xt)
   0.25 Nodule_ATP → 0.25 Nodule_ADP + Nodule_MNXM111 + 0.25 Nodule_MNXM1 + 0.25 Nodule_MNXM9  (cytosol)

652. Nodule R TRYPTOPHAN-AMINOTRANSFERASE-RXN c (Nodule_MNXR146599_c)
   Nodule_2-KETOGLUTARATE + Nodule_MNXM94 → Nodule INDOLE PYRUVATE + Nodule_MNXM89557  (cytosol)
   Genes: Nodule_GN7V-64082

653. Nodule R PEPCARBOX-RXN c (Nodule_MNXR116110_c)
   Nodule_MNXM60 + Nodule_MNXM73 → Nodule_MNXM9 + Nodule OXALACETIC ACID  (cytosol)
   Genes: Nodule_GN7V-61034

654. Root R MALEYLACETOACETATE-ISOMERASE-RXN c (Root_MNXR101325_c)
   Root_4-MALEYL-ACETOACETATE → Root_4-FUMARYL-ACETOACETATE  (cytosol)

655. TRS_L-ASPARTATE
   0.25 Leave_ATP + 0.25 Root_ATP + Root_L-ASPARTATE → 0.25 Leave_ADP + Leave_L-ASPARTATE + 0.25 Leave_PROTON + 0.25 Leave_Pi + 0.25 Root_ADP + 0.25 Root_PROTON + 0.25 Root_Pi  (cytosol)

656. Leave R ARGSUCCINSYN-RXN c (Leave_MNXR138060_c)
   Leave_ATP + Leave_L-ASPARTATE + Leave_L-CITRULLINE → Leave_AMP + Leave_L-ARGININO-SUCCINATE + Leave_PPI + Leave_PROTON  (cytosol)
   Genes: Leave_GN7V-50604 or Leave_GN7V-61864 or Leave_GN7V-42838 or Leave_GN7V-62794 or Leave_GN7V-42230 or Leave_GN7V-65644

657. Leave R ARGSUCCINLYA-RXN c (Leave_MNXR138059_c)
   Leave_L-ARGININO-SUCCINATE → Leave_ARG + Leave_FUM  (cytosol)
   Genes: Leave_GN7V-52935 or Leave_GN7V-62180

658. TSR_ARG
   Leave_ARG + 0.25 Leave_ATP + 0.25 Root_ATP → 0.25 Leave_ADP + 0.25 Leave_PROTON + 0.25 Leave_Pi + 0.25 Root_ADP + Root_ARG + 0.25 Root_PROTON + 0.25 Root_Pi  (cytosol)

659. TSR_L-ASPARTATE
   0.25 Leave_ATP + Leave_L-ASPARTATE + 0.25 Root_ATP → 0.25 Leave_ADP + 0.25 Leave_PROTON + 0.25 Leave_Pi + 0.25 Root_ADP + Root_L-ASPARTATE + 0.25 Root_PROTON + 0.25 Root_Pi  (cytosol)

660. TRS_SULFATE
   0.25 Leave_ATP + 0.25 Root_ATP + Root_SULFATE → 0.25 Leave_ADP + 0.25 Leave_PROTON + 0.25 Leave_Pi + Leave_SULFATE + 0.25 Root_ADP + 0.25 Root_PROTON + 0.25 Root_Pi  (cytosol)

661. TRS_MG+2
   0.25 Leave_ATP + 0.25 Root_ATP + Root_MG+2 → 0.25 Leave_ADP + Leave_MG+2 + 0.25 Leave_PROTON + 0.25 Leave_Pi + 0.25 Root_ADP + 0.25 Root_PROTON + 0.25 Root_Pi  (cytosol)

662. TSR_SER
   0.25 Leave_ATP + Leave_SER + 0.25 Root_ATP → 0.25 Leave_ADP + 0.25 Leave_PROTON + 0.25 Leave_Pi + 0.25 Root_ADP + 0.25 Root_PROTON + 0.25 Root_Pi + Root_SER  (cytosol)

663. Root R RXN-15125 c (Root_MNXR104344_c)
   Root_SER → Root_2-AMINOACRYLATE + Root_PROTON + Root_WATER  (cytosol)
   Genes: Root_GN7V-64301 or Root_GN7V-57026

664. Root R RXN-15124 c (Root_MNXR114400_c)
   Root_2-AMINOACRYLATE → Root_CPD-16015  (cytosol)

665. Root R SERINE-O-ACETTRAN-RXN c (Root_MNXR104275_c)
   Root_ACETYL-COA + Root_SER → Root_ACETYLSERINE + Root_CO-A  (cytosol)
   Genes: Root_GN7V-44308 or Root_GN7V-44907 or Root_GN7V-51161 or Root_GN7V-52357 or Root_GN7V-53129 or Root_GN7V-54891 or Root_GN7V-55149 or Root_GN7V-57443 or Root_GN7V-62125 or Root_GN7V-63283 or Root_GN7V-63617 or Root_GN7V-63880

666. Root R ACSERLY-RXN c (Root_MNXR97007_c)
   Root_ACETYLSERINE + Root_HS → Root_ACET + Root_CYS + Root_PROTON  (cytosol)
   Genes: Root_GN7V-50667 or Root_GN7V-42479 or Root_GN7V-51730 or Root_GN7V-63511 or Root_GN7V-57535 or Root_GN7V-44668 or Root_GN7V-56155 or Root_GN7V-49692 or Root_GN7V-42488 or Root_GN7V-63010 or Root_GN7V-52588 or Root_GN7V-63498 or Root_GN7V-47216 or Root_GN7V-42587 or Root_GN7V-47574 or Root_GN7V-54571 or Root_GN7V-56201 or Root_GN7V-48837 or Root_GN7V-58988

667. TSR_GLY
   0.25 Leave_ATP + Leave_GLY + 0.25 Root_ATP → 0.25 Leave_ADP + 0.25 Leave_PROTON + 0.25 Leave_Pi + 0.25 Root_ADP + Root_GLY + 0.25 Root_PROTON + 0.25 Root_Pi  (cytosol)

668. TSR_THR
   0.25 Leave_ATP + Leave_THR + 0.25 Root_ATP → 0.25 Leave_ADP + 0.25 Leave_PROTON + 0.25 Leave_Pi + 0.25 Root_ADP + 0.25 Root_PROTON + 0.25 Root_Pi + Root_THR  (cytosol)

669. TSR_VAL
   0.25 Leave_ATP + Leave_VAL + 0.25 Root_ATP → 0.25 Leave_ADP + 0.25 Leave_PROTON + 0.25 Leave_Pi + 0.25 Root_ADP + 0.25 Root_PROTON + 0.25 Root_Pi + Root_VAL  (cytosol)

670. TSR_ILE
   0.25 Leave_ATP + Leave_ILE + 0.25 Root_ATP → 0.25 Leave_ADP + 0.25 Leave_PROTON + 0.25 Leave_Pi + 0.25 Root_ADP + Root_ILE + 0.25 Root_PROTON + 0.25 Root_Pi  (cytosol)

671. TSR_LEU
   0.25 Leave_ATP + Leave_LEU + 0.25 Root_ATP → 0.25 Leave_ADP + 0.25 Leave_PROTON + 0.25 Leave_Pi + 0.25 Root_ADP + Root_LEU + 0.25 Root_PROTON + 0.25 Root_Pi  (cytosol)

672. TSR_LYS
   0.25 Leave_ATP + Leave_LYS + 0.25 Root_ATP → 0.25 Leave_ADP + 0.25 Leave_PROTON + 0.25 Leave_Pi + 0.25 Root_ADP + Root_LYS + 0.25 Root_PROTON + 0.25 Root_Pi  (cytosol)

673. TSR_HIS
   0.25 Leave_ATP + Leave_HIS + 0.25 Root_ATP → 0.25 Leave_ADP + 0.25 Leave_PROTON + 0.25 Leave_Pi + 0.25 Root_ADP + Root_HIS + 0.25 Root_PROTON + 0.25 Root_Pi  (cytosol)

674. Root R MANNKIN-RXN c (Root_MNXR152968_c)
   Root_ATP + Root_D-mannopyranose → Root_ADP + Root_MANNOSE-6P + Root_PROTON  (cytosol)
   Genes: Root_GN7V-43253 or Root_GN7V-57088 or Root_GN7V-49822 or Root_GN7V-41644

675. Root R PHOSMANMUT-RXN c (Root_MNXR145704_c)
   Root_MANNOSE-6P → Root_MANNOSE-1P  (cytosol)
   Genes: Root_GN7V-42682 or Root_GN7V-54652 or Root_GN7V-42395 or Root_GN7V-60768 or Root_GN7V-63967

676. Root R MEVALONATE-KINASE-RXN c (Root_MNXR145601_c)
   Root_ATP + Root_MEVALONATE → Root_ADP + Root_CPD-499 + Root_PROTON  (cytosol)
   Genes: Root_GN7V-55251 or Root_GN7V-59296